Nitrotoluene degradation in Kribbella flavida (strain DSM 17836 / JCM 10339 / NBRC 14399)
Subsystem of Path2Models BMID000000140666, a genome-scale metabolic model of Kribbella flavida (strain DSM 17836 / JCM 10339 / NBRC 14399). It holds 3 reactions and 1 gene.
The model assigns no subsystems; reactions are grouped by the KEGG pathway of their KEGG reaction, so a group may be only a fragment of its pathway. Arrows are two-way because the pipeline did not curate directions.

1. R08042, EC 1.-.-.-
   H2O + 2-hydroxylamino-4,6-dinitrotoluene + 2 NAD(+) <-> 2 H(+) + 2 NADH(2-) + 2,4,6-trinitrotoluene  (intracellular)
   Genes: Kfla_6637

2. R08017, EC 1.-.-.-
   2 H(+) + 2 NADH(2-) + 2,4,6-trinitrotoluene <-> 4-hydroxylamino-2,6-dinitrotoluene + H2O + 2 NAD(+)  (intracellular)
   Genes: Kfla_6637

3. R08014, EC 1.-.-.-, 1.7.1.-
   2 H(+) + 2,4,6-trinitrotoluene + 2 NADPH <-> 4-hydroxylamino-2,6-dinitrotoluene + H2O + 2 NADP(+)  (intracellular)
   Genes: Kfla_6637